One subsystem of GCA_900200035.1 (dienerlab/2026_strain_course), a genome-scale metabolic model of an organism or community that the file does not name: 14 reactions and 13 genes.

reaction | equation | compartment | EC | gene rule | PMID
glutamate racemase | L-Glutamate <-> D-Glutamate | cytosol | 5.1.1.3 | FZTC01000006_1_92 or FZTC01000023_1_73 or FZTC01000034_1_172 | -
UDP-N-acetylmuramoyl-L-alanine:D-glutamate ligase(ADP-forming) | ATP + D-Glutamate + UDP-N-acetylmuramoyl-L-alanine -> Phosphate + H+ + ADP + UDP-N-acetylmuramoyl-L-alanyl-D-glutamate | cytosol | 6.3.2.9 | FZTC01000014_1_244 | -
UDP-N-acetylmuramoyl-L-alanyl-D-glutamate:(L)-meso-2,6-diaminoheptanedioate gamma-ligase (ADP-forming) | ATP + meso-2,6-Diaminopimelate + UDP-N-acetylmuramoyl-L-alanyl-D-glutamate -> Phosphate + H+ + ADP + UDP-N-acetylmuramoyl-L-alanyl-D-gamma-glutamyl-meso-2-6-diaminopimelate | cytosol | 6.3.2.13 | FZTC01000014_1_241 | -
UDP-N-acetylmuramoyl-L-alanyl-D-glutamyl-meso-2,6-diaminoheptanedioate:D-alanyl-D-alanine ligase(ADP-forming) | ATP + Ala-Ala + UDP-N-acetylmuramoyl-L-alanyl-D-gamma-glutamyl-meso-2-6-diaminopimelate -> Phosphate + H+ + ADP + UDP-N-acetylmuramoyl-L-alanyl-D-glutamyl-6-carboxy-L-lysyl-D-alanyl- D-alanine | cytosol | 6.3.2.10 | FZTC01000014_1_242 | -
UDP-N-acetylmuramoyl-L-alanyl-gamma-D-glutamyl-meso-2,6-diaminopimeloyl-D-alanyl-D-alanine:undecaprenyl-phosphate phospho-N-acetylmuramoyl-pentapeptide-transferase | Undecaprenylphosphate + UDP-N-acetylmuramoyl-L-alanyl-D-glutamyl-6-carboxy-L-lysyl-D-alanyl- D-alanine <-> UMP + Undecaprenyl-diphospho-N-acetylmuramoyl-L-alanyl-D-glutamyl-meso-2-6-diaminopimeloyl-D-alanyl-D-alanine | cytosol | 2.7.8.13 | FZTC01000014_1_243 | -
UDPMurAc(oyl-L-Ala-D-gamma-Glu-L-Lys-D-Ala-D-Ala):undecaprenyl-phosphate phospho-N-acetylmuramoyl-pentapeptide-transferase | Undecaprenylphosphate + UDPMurAc(oyl-L-Ala-D-gamma-Glu-L-Lys-D-Ala-D-Ala) <-> UMP + MurAc(oyl-L-Ala-D-gamma-Glu-L-Lys-D-Ala-D-Ala)-diphospho- undecaprenol | cytosol | 2.7.8.13 | FZTC01000014_1_243 | -
UDP-N-acetyl-D-glucosamine:N-acetyl-alpha-D-muramyl(oyl-L-Ala-gamma-D-Glu-L-Lys-D-Ala-D-Ala)-diphosphoundecaprenol 4-beta-N-acetylglucosaminlytransferase | UDP-N-acetylglucosamine + MurAc(oyl-L-Ala-D-gamma-Glu-L-Lys-D-Ala-D-Ala)-diphospho- undecaprenol <-> UDP + Undecaprenyl-diphospho-N-acetylmuramoyl-(N-acetylglucosamine)-L-alanyl-gamma-D-glutamyl-L-lysyl-D-alanyl-D-alanine | cytosol | 2.4.1.227 | FZTC01000014_1_246 | -
UDP-N-acetyl-D-glucosamine:undecaprenyl-diphospho-N-acetylmuramoyl-L-alanyl-gamma-D-glutamyl-meso-2,6-diaminopimeloyl-D-alanyl-D-alanine 4-beta-N-acetylglucosaminlytransferase | UDP-N-acetylglucosamine + Undecaprenyl-diphospho-N-acetylmuramoyl-L-alanyl-D-glutamyl-meso-2-6-diaminopimeloyl-D-alanyl-D-alanine <-> UDP + Undecaprenyl-diphospho-N-acetylmuramoyl--N-acetylglucosamine-L-ala-D-glu-meso-2-6-diaminopimeloyl-D-ala-D-ala | cytosol | 2.4.1.227 | FZTC01000014_1_246 | -
Phosphoenolpyruvate:UDP-N-acetyl-D-glucosamine 1-carboxyvinyl-transferase | Phosphoenolpyruvate + UDP-N-acetylglucosamine -> Phosphate + UDP-N-acetylglucosamine enolpyruvate | cytosol | 2.5.1.7 | FZTC01000045_1_74 | -
UDP-N-acetylmuramate:NADP+ oxidoreductase | H+ + NADH + UDP-N-acetylglucosamine enolpyruvate -> NAD + UDP-MurNAc | cytosol | 1.3.1.98 | FZTC01000008_1_1 | -
UDP-N-acetylmuramate:L-alanine ligase (ADP-forming) | ATP + L-Alanine + UDP-MurNAc -> Phosphate + H+ + ADP + UDP-N-acetylmuramoyl-L-alanine | cytosol | 6.3.2.8 | FZTC01000014_1_247 | -
UDP-N-acetylmuramate:NADP+ oxidoreductase | H+ + NADPH + UDP-N-acetylglucosamine enolpyruvate -> NADP + UDP-MurNAc | cytosol | 1.3.1.98 | FZTC01000008_1_1 | -
D-AlanineD-Alanine ligase (ADP-forming) | ATP + 2 D-Alanine -> Phosphate + H+ + ADP + Ala-Ala | cytosol | 6.3.2.4 | FZTC01000014_1_248 or FZTC01000015_1_150 | -
UDP-N-acetylmuramoyl-L-alanyl-D-glutamyl-L-lysine:alanyl-D-alanine ligase (ADP-forming) | ATP + Ala-Ala + UDP-N-acetylmuramoyl-L-alanyl-D-glutamyl-L-lysine -> Phosphate + H+ + ADP + UDP-N-acetylmuramoyl-L-alanyl-D-glutamyl-L-lysyl-D-alanyl-D-alanine | cytosol | 6.3.2.10 | FZTC01000014_1_242 | -

Genes: FZTC01000006_1_92, FZTC01000023_1_73, FZTC01000034_1_172, FZTC01000045_1_74, FZTC01000014_1_248, FZTC01000015_1_150, FZTC01000014_1_244, FZTC01000014_1_241, FZTC01000008_1_1, FZTC01000014_1_247, FZTC01000014_1_242, FZTC01000014_1_246, FZTC01000014_1_243

Subsystem: PEPTIDOGLYCANSYN-PWY2